A KEGG organism pathway
Organism: Limnohabitans sp. MORI2 (Prokaryotes > Bacteria > Betaproteobacteria > Limnohabitans)
Derived from the reference map by orthology, which does not show that the pathway is active here.
Only part of this genome's gene assignments is listed here.

## Reactions
  1D-myo-Inositol 3-phosphate => myo-Inositol. 1D-myo-Inositol 3-phosphate + H2O <=> myo-Inositol + Orthophosphate (R01187, EC 3.1.3.25). Catalysed by myo-inositol-1(or 4)-monophosphatase: suhB (LMORI2_17160).
  Inositol 1-phosphate => myo-Inositol. Inositol 1-phosphate + H2O <=> myo-Inositol + Orthophosphate (R01185, EC 3.1.3.25). Catalysed by myo-inositol-1(or 4)-monophosphatase: suhB.
  3-Oxopropanoate => Acetyl-CoA. 3-Oxopropanoate + CoA + NAD+ <=> Acetyl-CoA + CO2 + NADH + H+ (R00705, EC 1.2.1.18, 1.2.1.27). Catalysed by malonate-semialdehyde dehydrogenase (acetylating) / methylmalonate-semialdehyde dehydrogenase: mmsA-1 (LMORI2_01290).
  3-Oxopropanoate => Acetyl-CoA. 3-Oxopropanoate + CoA + NADP+ <=> Acetyl-CoA + CO2 + NADPH + H+ (R00706, EC 1.2.1.18). Catalysed by malonate-semialdehyde dehydrogenase (acetylating) / methylmalonate-semialdehyde dehydrogenase: mmsA-1.
  Glycerone phosphate => D-Glyceraldehyde 3-phosphate. D-Glyceraldehyde 3-phosphate <=> Glycerone phosphate (R01015, EC 5.3.1.1). Catalysed by triosephosphate isomerase (TIM): tpiA (LMORI2_17000).
  myo-Inositol 4-phosphate => myo-Inositol. myo-Inositol 4-phosphate + H2O <=> myo-Inositol + Orthophosphate (R01186, EC 3.1.3.25). Catalysed by myo-inositol-1(or 4)-monophosphatase: suhB.

This pathway is Inositol phosphate metabolism - Limnohabitans sp. MORI2.
KEGG pathway limm00562
Class: Metabolism > Carbohydrate metabolism
